# Taurine and hypotaurine metabolism - Psychrobacter sp. P2G3
KEGG pathway pspg00430
Organism: Psychrobacter sp. P2G3 (Prokaryotes > Bacteria > other Gammaproteobacteria > Psychrobacter)
Derived from the reference map by orthology, which does not show that the pathway is active here.
Class: Metabolism > Metabolism of other amino acids

[Phosphate acetyltransferase-acetate kinase pathway, acetyl-CoA => acetate (module M00579, complete in this genome)]
1) Acetyl-CoA <=> Acetyl phosphate. Acetyl-CoA + Orthophosphate <=> CoA + Acetyl phosphate (R00230, EC 2.3.1.8). Catalysed by phosphate acetyltransferase: AK823_01310.
2) Acetyl phosphate <=> Acetate. ATP + Acetate <=> ADP + Acetyl phosphate (R00315, EC 2.7.2.1). Catalysed by acetate kinase: AK823_01315.

[Further reactions]
  L-Glutamate => 2-Oxoglutarate. L-Glutamate + NAD+ + H2O <=> 2-Oxoglutarate + Ammonia + NADH + H+ (R00243, EC 1.4.1.2). Catalysed by glutamate dehydrogenase: AK823_07445.
  Taurine => 5-L-Glutamyl-taurine. (5-L-Glutamyl)-peptide + Taurine <=> Peptide + 5-L-Glutamyl-taurine (R01687, EC 2.3.2.2). Catalysed by gamma-glutamyltranspeptidase / glutathione hydrolase: ggt (AK823_06725).
  L-Alanine <=> Pyruvate. L-Alanine + NAD+ + H2O <=> Pyruvate + Ammonia + NADH + H+ (R00396, EC 1.4.1.1). Catalysed by alanine dehydrogenase: AK823_02390.

[Modules complete in this genome]
  Phosphate acetyltransferase-acetate kinase pathway, acetyl-CoA => acetate (M00579)
